Cardiolipin Biosynthesis CL(10:0/i-14:0/i-18:0/a-21:0) (SMP0181335, PW183027)

Organism: Homo sapiens
Category: Metabolite Pathway / Metabolic

Description:
Cardiolipin (CL) is an important component of the inner mitochondrial membrane where it constitutes about 20% of the total lipid composition. It is essential for the optimal function of numerous enzymes that are involved in mitochondrial energy metabolism (Wikipedia). Cardiolipin biosynthesis occurs mainly in the mitochondria, but there also exists an alternative synthesis route for CDP-diacylglycerol that takes place in the endoplasmic reticulum. This second route may supplement this pathway. All membrane-localized enzymes are coloured dark green in the image. First, dihydroxyacetone phosphate (or glycerone phosphate) from glycolysis is used by the cytosolic enzyme glycerol-3-phosphate dehydrogenase [NAD(+)] to synthesize sn-glycerol 3-phosphate. Second, the mitochondrial outer membrane enzyme glycerol-3-phosphate acyltransferase esterifies an acyl-group to the sn-1 position of sn-glycerol 3-phosphate to form 1-acyl-sn-glycerol 3-phosphate (lysophosphatidic acid or LPA). Third, the enzyme 1-acyl-sn-glycerol-3-phosphate acyltransferase converts LPA into phosphatidic acid (PA or 1,2-diacyl-sn-glycerol 3-phosphate) by esterifying an acyl-group to the sn-2 position of the glycerol backbone. PA is then transferred to the inner mitochondrial membrane to continue cardiolipin synthesis. Fourth, magnesium-dependent phosphatidate cytidylyltransferase catalyzes the conversion of PA into CDP-diacylglycerol. Fifth, CDP-diacylglycerol--glycerol-3-phosphate 3-phosphatidyltransferase synthesizes phosphatidylglycerophosphate (PGP). Sixth, phosphatidylglycerophosphatase and protein-tyrosine phosphatase dephosphorylates PGP to form phosphatidylglycerol (PG). Last, cardiolipin synthase catalyzes the synthesis of cardiolipin by transferring a phosphatidyl group from a second CDP-diacylglycerol to PG. It requires a divalent metal cation cofactor.

Reactions among these elements:
1. Dihydroxyacetone phosphate + NADH => Glycerol 3-phosphate + NAD; catalysed by Glycerol-3-phosphate dehydrogenase [NAD(+)], cytoplasmic (GPD1)
2. Decanoyl-CoA + Glycerol 3-phosphate => Coenzyme A + LysoPA(10:0/0:0); catalysed by Glycerol-3-phosphate acyltransferase (GPAM), glycerol-3-phosphate acyltransferase
3. LysoPA(10:0/0:0) + Isotetradecanoyl-CoA => Coenzyme A + PA(10:0/i-14:0); catalysed by 1-Acyl-sn-glycerol-3-phosphate acyltransferase epsilon

Proteins:
Glycerol-3-phosphate dehydrogenase [NAD(+)], cytoplasmic (GPD1, P21695); 1-Acyl-sn-glycerol-3-phosphate acyltransferase epsilon (AGPAT5, Q9NUQ2); Phosphatidate cytidylyltransferase 2 (CDS2, O95674); CDP-diacylglycerol--glycerol-3-phosphate 3-phosphatidyltransferase, mitochondrial (PGS1, Q32NB8); Phosphatidylglycerophosphatase and protein-tyrosine phosphatase 1 (PTPMT1, Q8WUK0); Cardiolipin synthase (CRLS1, Q9UJA2); Glycerol-3-phosphate acyltransferase

Genes in the diagram:
GPAM

Metabolites:
CDP-DG(i-18:0/a-21:0); Coenzyme A; Cytidine monophosphate; Cytidine triphosphate; Decanoyl-CoA; Dihydroxyacetone phosphate; Glycerol 3-phosphate; Hydrogen Ion; Isotetradecanoyl-CoA; LysoPA(10:0/0:0); NAD; NADH; PA(10:0/i-14:0); PG(16:0/16:0); Phosphate; Pyrophosphate; Water

References:
PMID 16678169, PMID 21173190, PMID 22409430, PMID 16460752, PMID 24549054, PMID 7772607, PMID 14702039, PMID 17974005